A KEGG organism pathway
Organism: Klebsiella sp. M5al (Prokaryotes > Bacteria > Enterobacteria > Klebsiella)
The steps and any description are KEGG's general ones. This genome's genes are matched to them by orthology.
Only part of this genome's gene assignments is listed here.

[Reaction sequence 1 (genes listed for only part of it)]
Step 1: Palmitoyl-CoA => trans-Hexadec-2-enoyl-CoA. Palmitoyl-CoA + FAD <=> trans-Hexadec-2-enoyl-CoA + FADH2 (R01279, EC 1.3.99.-). Catalysed by acyl-CoA dehydrogenase: fadE (BWI76_05470).
Step 2: trans-Hexadec-2-enoyl-CoA <=> (S)-3-Hydroxyhexadecanoyl-CoA. (S)-3-Hydroxyhexadecanoyl-CoA <=> trans-Hexadec-2-enoyl-CoA + H2O (R04738, EC 4.2.1.17). Catalysed by enoyl-CoA hydratase: BWI76_13115; 3-hydroxyacyl-CoA dehydrogenase / enoyl-CoA hydratase / 3-hydroxybutyryl-CoA epimerase: BWI76_20455; 3-hydroxyacyl-CoA dehydrogenase / enoyl-CoA hydratase / 3-hydroxybutyryl-CoA epimerase / enoyl-CoA isomerase: BWI76_01365.
Step 3: (S)-3-Hydroxyhexadecanoyl-CoA <=> 3-Oxopalmitoyl-CoA. (S)-3-Hydroxyhexadecanoyl-CoA + NAD+ <=> 3-Oxopalmitoyl-CoA + NADH + H+ (R04737, EC 1.1.1.35). Catalysed by 3-hydroxyacyl-CoA dehydrogenase / enoyl-CoA hydratase / 3-hydroxybutyryl-CoA epimerase: BWI76_20455; 3-hydroxyacyl-CoA dehydrogenase / enoyl-CoA hydratase / 3-hydroxybutyryl-CoA epimerase / enoyl-CoA isomerase: BWI76_01365.
Step 4: 3-Oxopalmitoyl-CoA <=> Tetradecanoyl-CoA + Acetyl-CoA. Tetradecanoyl-CoA + Acetyl-CoA <=> CoA + 3-Oxopalmitoyl-CoA (R03991, EC 2.3.1.16). Catalysed by acetyl-CoA acyltransferase: BWI76_01360, BWI76_20460.
Step 5: Tetradecanoyl-CoA => trans-Tetradec-2-enoyl-CoA. Tetradecanoyl-CoA + FAD <=> trans-Tetradec-2-enoyl-CoA + FADH2 (R03990, EC 1.3.99.-). Catalysed by acyl-CoA dehydrogenase: fadE.
Step 6: trans-Tetradec-2-enoyl-CoA <=> (S)-3-Hydroxytetradecanoyl-CoA. (S)-3-Hydroxytetradecanoyl-CoA <=> trans-Tetradec-2-enoyl-CoA + H2O (R04740, EC 4.2.1.17). Catalysed by enoyl-CoA hydratase: BWI76_13115; 3-hydroxyacyl-CoA dehydrogenase / enoyl-CoA hydratase / 3-hydroxybutyryl-CoA epimerase: BWI76_20455; 3-hydroxyacyl-CoA dehydrogenase / enoyl-CoA hydratase / 3-hydroxybutyryl-CoA epimerase / enoyl-CoA isomerase: BWI76_01365.
Step 7: (S)-3-Hydroxytetradecanoyl-CoA <=> 3-Oxotetradecanoyl-CoA. (S)-3-Hydroxytetradecanoyl-CoA + NAD+ <=> 3-Oxotetradecanoyl-CoA + NADH (R04739, EC 1.1.1.35). Catalysed by 3-hydroxyacyl-CoA dehydrogenase / enoyl-CoA hydratase / 3-hydroxybutyryl-CoA epimerase: BWI76_20455; 3-hydroxyacyl-CoA dehydrogenase / enoyl-CoA hydratase / 3-hydroxybutyryl-CoA epimerase / enoyl-CoA isomerase: BWI76_01365.
Step 8: 3-Oxotetradecanoyl-CoA <=> Lauroyl-CoA + Acetyl-CoA. Lauroyl-CoA + Acetyl-CoA <=> CoA + 3-Oxotetradecanoyl-CoA (R03858, EC 2.3.1.16). Catalysed by acetyl-CoA acyltransferase: BWI76_01360, BWI76_20460.
Step 9: Lauroyl-CoA => 2-trans-Dodecenoyl-CoA. Lauroyl-CoA + FAD <=> 2-trans-Dodecenoyl-CoA + FADH2 (R03857, EC 1.3.99.-). Catalysed by acyl-CoA dehydrogenase: fadE.
Step 10: 2-trans-Dodecenoyl-CoA <=> (S)-3-Hydroxydodecanoyl-CoA. (S)-3-Hydroxydodecanoyl-CoA <=> 2-trans-Dodecenoyl-CoA + H2O (R04170, EC 4.2.1.17). Catalysed by enoyl-CoA hydratase: BWI76_13115; 3-hydroxyacyl-CoA dehydrogenase / enoyl-CoA hydratase / 3-hydroxybutyryl-CoA epimerase: BWI76_20455; 3-hydroxyacyl-CoA dehydrogenase / enoyl-CoA hydratase / 3-hydroxybutyryl-CoA epimerase / enoyl-CoA isomerase: BWI76_01365.
Step 11: (S)-3-Hydroxydodecanoyl-CoA <=> 3-Oxododecanoyl-CoA. (S)-3-Hydroxydodecanoyl-CoA + NAD+ <=> 3-Oxododecanoyl-CoA + NADH + H+ (R04741, EC 1.1.1.35). Catalysed by 3-hydroxyacyl-CoA dehydrogenase / enoyl-CoA hydratase / 3-hydroxybutyryl-CoA epimerase: BWI76_20455; 3-hydroxyacyl-CoA dehydrogenase / enoyl-CoA hydratase / 3-hydroxybutyryl-CoA epimerase / enoyl-CoA isomerase: BWI76_01365.
Step 12: 3-Oxododecanoyl-CoA <=> Decanoyl-CoA + Acetyl-CoA. Decanoyl-CoA + Acetyl-CoA <=> CoA + 3-Oxododecanoyl-CoA (R04742, EC 2.3.1.16). Catalysed by acetyl-CoA acyltransferase: BWI76_01360, BWI76_20460.
Step 13: Decanoyl-CoA => trans-Dec-2-enoyl-CoA. Decanoyl-CoA + FAD <=> trans-Dec-2-enoyl-CoA + FADH2 (R04754, EC 1.3.99.-). Catalysed by acyl-CoA dehydrogenase: fadE.
Step 14: trans-Dec-2-enoyl-CoA <=> (S)-Hydroxydecanoyl-CoA. (S)-Hydroxydecanoyl-CoA <=> trans-Dec-2-enoyl-CoA + H2O (R04744, EC 4.2.1.17). Catalysed by enoyl-CoA hydratase: BWI76_13115; 3-hydroxyacyl-CoA dehydrogenase / enoyl-CoA hydratase / 3-hydroxybutyryl-CoA epimerase: BWI76_20455; 3-hydroxyacyl-CoA dehydrogenase / enoyl-CoA hydratase / 3-hydroxybutyryl-CoA epimerase / enoyl-CoA isomerase: BWI76_01365.
Step 15: (S)-Hydroxydecanoyl-CoA <=> 3-Oxodecanoyl-CoA. Reaction R04743.
Step 16: 3-Oxodecanoyl-CoA <=> Octanoyl-CoA + Acetyl-CoA. Octanoyl-CoA + Acetyl-CoA <=> CoA + 3-Oxodecanoyl-CoA (R03778, EC 2.3.1.16). Catalysed by acetyl-CoA acyltransferase: BWI76_01360, BWI76_20460.
Step 17: Octanoyl-CoA => trans-Oct-2-enoyl-CoA. Octanoyl-CoA + FAD <=> trans-Oct-2-enoyl-CoA + FADH2 (R03777, EC 1.3.99.-). Catalysed by acyl-CoA dehydrogenase: fadE.
Step 18: trans-Oct-2-enoyl-CoA <=> (S)-3-Hydroxyoctanoyl-CoA. (S)-3-Hydroxyoctanoyl-CoA <=> trans-Oct-2-enoyl-CoA + H2O (R04746, EC 4.2.1.17). Catalysed by enoyl-CoA hydratase: BWI76_13115; 3-hydroxyacyl-CoA dehydrogenase / enoyl-CoA hydratase / 3-hydroxybutyryl-CoA epimerase: BWI76_20455; 3-hydroxyacyl-CoA dehydrogenase / enoyl-CoA hydratase / 3-hydroxybutyryl-CoA epimerase / enoyl-CoA isomerase: BWI76_01365.
Step 19: (S)-3-Hydroxyoctanoyl-CoA <=> 3-Oxooctanoyl-CoA. (S)-3-Hydroxyoctanoyl-CoA + NAD+ <=> 3-Oxooctanoyl-CoA + NADH + H+ (R04745, EC 1.1.1.35). Catalysed by 3-hydroxyacyl-CoA dehydrogenase / enoyl-CoA hydratase / 3-hydroxybutyryl-CoA epimerase: BWI76_20455; 3-hydroxyacyl-CoA dehydrogenase / enoyl-CoA hydratase / 3-hydroxybutyryl-CoA epimerase / enoyl-CoA isomerase: BWI76_01365.
Step 20: 3-Oxooctanoyl-CoA <=> Hexanoyl-CoA + Acetyl-CoA. Hexanoyl-CoA + Acetyl-CoA <=> CoA + 3-Oxooctanoyl-CoA (R04747, EC 2.3.1.16). Catalysed by acetyl-CoA acyltransferase: BWI76_01360, BWI76_20460.
Step 21: Hexanoyl-CoA => trans-Hex-2-enoyl-CoA. Hexanoyl-CoA + FAD <=> trans-Hex-2-enoyl-CoA + FADH2 (R04751, EC 1.3.99.-). Catalysed by acyl-CoA dehydrogenase: fadE.
Step 22: trans-Hex-2-enoyl-CoA <=> (S)-Hydroxyhexanoyl-CoA. (S)-Hydroxyhexanoyl-CoA <=> trans-Hex-2-enoyl-CoA + H2O (R04749, EC 4.2.1.17). Catalysed by enoyl-CoA hydratase: BWI76_13115; 3-hydroxyacyl-CoA dehydrogenase / enoyl-CoA hydratase / 3-hydroxybutyryl-CoA epimerase: BWI76_20455; 3-hydroxyacyl-CoA dehydrogenase / enoyl-CoA hydratase / 3-hydroxybutyryl-CoA epimerase / enoyl-CoA isomerase: BWI76_01365.
Step 23: (S)-Hydroxyhexanoyl-CoA <=> 3-Oxohexanoyl-CoA. (S)-Hydroxyhexanoyl-CoA + NAD+ <=> 3-Oxohexanoyl-CoA + NADH + H+ (R04748, EC 1.1.1.35). Catalysed by 3-hydroxyacyl-CoA dehydrogenase / enoyl-CoA hydratase / 3-hydroxybutyryl-CoA epimerase: BWI76_20455; 3-hydroxyacyl-CoA dehydrogenase / enoyl-CoA hydratase / 3-hydroxybutyryl-CoA epimerase / enoyl-CoA isomerase: BWI76_01365.
Step 24: 3-Oxohexanoyl-CoA <=> Butanoyl-CoA + Acetyl-CoA. Acetyl-CoA + Butanoyl-CoA <=> CoA + 3-Oxohexanoyl-CoA (R01177, EC 2.3.1.16, 2.3.1.9). Catalysed by acetyl-CoA C-acetyltransferase: BWI76_23445, BWI76_23710; acetyl-CoA acyltransferase: BWI76_01360, BWI76_20460.
Step 25: Butanoyl-CoA => Crotonoyl-CoA. Butanoyl-CoA + FAD <=> FADH2 + Crotonoyl-CoA (R01175, EC 1.3.99.-). Catalysed by acyl-CoA dehydrogenase: fadE.
Step 26: Crotonoyl-CoA <=> (S)-3-Hydroxybutanoyl-CoA. (S)-3-Hydroxybutanoyl-CoA <=> Crotonoyl-CoA + H2O (R03026, EC 4.2.1.17). Catalysed by enoyl-CoA hydratase: BWI76_13115; 3-hydroxyacyl-CoA dehydrogenase / enoyl-CoA hydratase / 3-hydroxybutyryl-CoA epimerase: BWI76_20455; 3-hydroxyacyl-CoA dehydrogenase / enoyl-CoA hydratase / 3-hydroxybutyryl-CoA epimerase / enoyl-CoA isomerase: BWI76_01365.
Step 27: (S)-3-Hydroxybutanoyl-CoA <=> Acetoacetyl-CoA. (S)-3-Hydroxybutanoyl-CoA + NAD+ <=> Acetoacetyl-CoA + NADH + H+ (R01975, EC 1.1.1.35). Catalysed by 3-hydroxyacyl-CoA dehydrogenase / enoyl-CoA hydratase / 3-hydroxybutyryl-CoA epimerase: BWI76_20455; 3-hydroxyacyl-CoA dehydrogenase / enoyl-CoA hydratase / 3-hydroxybutyryl-CoA epimerase / enoyl-CoA isomerase: BWI76_01365.
Step 28: Acetoacetyl-CoA <=> Acetyl-CoA. 2 Acetyl-CoA <=> CoA + Acetoacetyl-CoA (R00238, EC 2.3.1.16, 2.3.1.9). Catalysed by acetyl-CoA C-acetyltransferase: BWI76_23445, BWI76_23710; acetyl-CoA acyltransferase: BWI76_01360, BWI76_20460.

[Further reactions]
Hexadecanoic acid <=> Palmitoyl-CoA. ATP + Hexadecanoic acid + CoA <=> AMP + Palmitoyl-CoA + Diphosphate (R01280, EC 6.2.1.3). Catalysed by long-chain-fatty-acid---CoA ligase: BWI76_17800.
(S)-3-Hydroxybutanoyl-CoA <=> (R)-3-Hydroxybutanoyl-CoA (R03276, EC 5.1.2.3). Catalysed by 3-hydroxyacyl-CoA dehydrogenase / enoyl-CoA hydratase / 3-hydroxybutyryl-CoA epimerase: BWI76_20455; 3-hydroxyacyl-CoA dehydrogenase / enoyl-CoA hydratase / 3-hydroxybutyryl-CoA epimerase / enoyl-CoA isomerase: BWI76_01365.
Acyl-carrier protein + Long-chain fatty acid <=> Long-chain acyl-[acyl-carrier protein]. ATP + Long-chain fatty acid + Acyl-carrier protein <=> AMP + Diphosphate + Long-chain acyl-[acyl-carrier protein] (R01406, EC 6.2.1.20). Catalysed by acyl-[acyl-carrier-protein]-phospholipid O-acyltransferase / long-chain-fatty-acid--[acyl-carrier-protein] ligase: BWI76_23315.
cis,cis-3,6-Dodecadienoyl-CoA <=> trans,cis-Lauro-2,6-dienoyl-CoA (R04756, EC 5.3.3.8). Catalysed by 3-hydroxyacyl-CoA dehydrogenase / enoyl-CoA hydratase / 3-hydroxybutyryl-CoA epimerase / enoyl-CoA isomerase: BWI76_01365.
Primary alcohol <=> Aldehyde. Primary alcohol + NAD+ <=> Aldehyde + NADH + H+ (R00623, EC 1.1.1.1). Catalysed by alcohol dehydrogenase: BWI76_00645; S-(hydroxymethyl)glutathione dehydrogenase / alcohol dehydrogenase: BWI76_13260; acetaldehyde dehydrogenase / alcohol dehydrogenase: BWI76_17250; alcohol dehydrogenase, propanol-preferring: BWI76_13800.

Name of this pathway: Fatty acid degradation - Klebsiella sp. M5al
KEGG pathway klm00071
Class: Metabolism > Lipid metabolism

[Modules complete in this genome]
beta-Oxidation, acyl-CoA synthesis (M00086)
beta-Oxidation (M00087)
